# Folate transport and metabolism - Enterobacter sp. YSU
KEGG pathway enty04981
Organism: Enterobacter sp. YSU (Prokaryotes > Bacteria > Enterobacteria > Enterobacter)
The steps and any description are KEGG's general ones. This genome's genes are matched to them by orthology.
Only part of this genome's gene assignments is listed here.
Class: Organismal Systems > Digestive system

Genes
* folA (H2Z33_04505): dihydrofolate reductase [K00287; EC 1.5.1.3]
* mmuM (H2Z33_03110): homocysteine S-methyltransferase [K00547; EC 2.1.1.10]
* metH (H2Z33_06370): 5-methyltetrahydrofolate--homocysteine methyltransferase [K00548; EC 2.1.1.13]
* thyA (H2Z33_13260): thymidylate synthase [K00560; EC 2.1.1.45]
* H2Z33_14795: serine hydroxymethyltransferase [K00600; EC 2.1.2.1]
